Path2Models BMID000000140307: Glycosaminoglycan degradation
Organism: Streptococcus pneumoniae (strain ATCC BAA-255 / R6)
2 reactions and 2 genes.
The model assigns no subsystems; reactions are grouped by the KEGG pathway of their KEGG reaction, so a group may be only a fragment of its pathway. Arrows are two-way because the pipeline did not curate directions.

reaction | equation | compartment | EC | gene rule | PMID
R07809_c | H2O + MNXM9280 ⇌ N-acetyl-D-galactosamine + MNXM9325 | intracellular | 3.2.1.52 | spr0057 or spr1949 | -
R07810_c | H2O + MNXM7904 ⇌ N-acetyl-D-galactosamine + MNXM9325 | intracellular | 3.2.1.52 | spr0057 or spr1949 | -

Genes: spr0057, spr1949